Cardiolipin Biosynthesis CL(14:0/22:5(4Z,7Z,10Z,13Z,16Z)/18:1(9Z)/18:1(9Z)) (SMP0221108)

Organism: Homo sapiens
Category: Metabolite Pathway / Metabolic

Summary:
Cardiolipin (CL) is an important component of the inner mitochondrial membrane where it constitutes about 20% of the total lipid composition. It is essential for the optimal function of numerous enzymes that are involved in mitochondrial energy metabolism (Wikipedia). Cardiolipin biosynthesis occurs mainly in the mitochondria, but there also exists an alternative synthesis route for CDP-diacylglycerol that takes place in the endoplasmic reticulum. This second route may supplement this pathway. All membrane-localized enzymes are coloured dark green in the image. First, dihydroxyacetone phosphate (or glycerone phosphate) from glycolysis is used by the cytosolic enzyme glycerol-3-phosphate dehydrogenase [NAD(+)] to synthesize sn-glycerol 3-phosphate. Second, the mitochondrial outer membrane enzyme glycerol-3-phosphate acyltransferase esterifies an acyl-group to the sn-1 position of sn-glycerol 3-phosphate to form 1-acyl-sn-glycerol 3-phosphate (lysophosphatidic acid or LPA). Third, the enzyme 1-acyl-sn-glycerol-3-phosphate acyltransferase converts LPA into phosphatidic acid (PA or 1,2-diacyl-sn-glycerol 3-phosphate) by esterifying an acyl-group to the sn-2 position of the glycerol backbone. PA is then transferred to the inner mitochondrial membrane to continue cardiolipin synthesis. Fourth, magnesium-dependent phosphatidate cytidylyltransferase catalyzes the conversion of PA into CDP-diacylglycerol. Fifth, CDP-diacylglycerol--glycerol-3-phosphate 3-phosphatidyltransferase synthesizes phosphatidylglycerophosphate (PGP). Sixth, phosphatidylglycerophosphatase and protein-tyrosine phosphatase dephosphorylates PGP to form phosphatidylglycerol (PG). Last, cardiolipin synthase catalyzes the synthesis of cardiolipin by transferring a phosphatidyl group from a second CDP-diacylglycerol to PG. It requires a divalent metal cation cofactor.

Proteins:
Glycerol-3-phosphate dehydrogenase [NAD(+)], cytoplasmic (GPD1, P21695); 1-Acyl-sn-glycerol-3-phosphate acyltransferase epsilon (AGPAT5, Q9NUQ2); Phosphatidate cytidylyltransferase 2 (CDS2, O95674); CDP-diacylglycerol--glycerol-3-phosphate 3-phosphatidyltransferase, mitochondrial (PGS1, Q32NB8); Phosphatidylglycerophosphatase and protein-tyrosine phosphatase 1 (PTPMT1, Q8WUK0); Cardiolipin synthase (CRLS1, Q9UJA2); Glycerol-3-phosphate acyltransferase

Genes in the diagram:
GPAM

Metabolites:
CDP-DG(14:0/18:1(9Z)); Coenzyme A; Cytidine monophosphate; Cytidine triphosphate; Dihydroxyacetone phosphate; Glycerol 3-phosphate; Hydrogen Ion; LysoPA(14:0/0:0); NAD; NADH; Oleoyl-CoA; PA(14:0/18:1(9Z)); PG(16:0/16:0); PGP(14:0/18:1(9Z)); Phosphate; Pyrophosphate; Tetradecanoyl-CoA ; Water

Reactions among these elements:
1. Dihydroxyacetone phosphate + NADH => Glycerol 3-phosphate + NAD; enzyme: Glycerol-3-phosphate dehydrogenase [NAD(+)], cytoplasmic (GPD1)
2. CDP-DG(14:0/18:1(9Z)) + Glycerol 3-phosphate => PGP(14:0/18:1(9Z)) + Cytidine monophosphate; enzyme: CDP-diacylglycerol--glycerol-3-phosphate 3-phosphatidyltransferase, mitochondrial
3. Tetradecanoyl-CoA  + Glycerol 3-phosphate => Coenzyme A + LysoPA(14:0/0:0); enzyme: Glycerol-3-phosphate acyltransferase (GPAM), glycerol-3-phosphate acyltransferase
4. LysoPA(14:0/0:0) + Oleoyl-CoA => Coenzyme A + PA(14:0/18:1(9Z)); enzyme: 1-Acyl-sn-glycerol-3-phosphate acyltransferase epsilon

References:
PMID 16678169, PMID 21173190, PMID 22409430, PMID 18238778, PMID 16460752, PMID 24549054, PMID 7772607, PMID 14702039, PMID 17974005